Starch and sucrose metabolism in Eubacterium sp. CAG:786
Subsystem of 1262893.0 (lanl/friendlyNets), a genome-scale metabolic model of Eubacterium sp. CAG:786. It holds 6 reactions and 9 genes.
The model file names no subsystems; reactions are grouped by the subsystem or pathway that their identifiers have in BiGG, VMH, KEGG or MetaCyc, so a group may be only a fragment of its pathway.

- ATP + Glucose-1-phosphate → ADPglucose + PPi in the cytosol. ATP:alpha-D-glucose-1-phosphate adenylyltransferase (EC 2.7.7.27), encoded by CCY20534.1 and CCY20533.1.
- Phosphate + Maltose ⇌ beta-D-Glucose 1-phosphate + D-Glucose in the cytosol. Maltose:phosphate 1-beta-D-glucosyltransferase (EC 2.4.1.8), encoded by CCY20042.1 or CCY20888.1.
- Maltose + Maltotetraose ⇌ D-Glucose + Maltopentaose in the cytosol. Amylomaltase (maltotetraose) (EC 2.4.1.25, 2.4.1.8, 3.2.1.20), encoded by CCY17086.1 or CCY20887.1.
- Maltose + Maltopentaose ⇌ Maltohexaose + D-Glucose in the cytosol. Amylomaltase (maltopentaose) (EC 2.4.1.25, 2.4.1.8, 3.2.1.20), encoded by CCY17086.1 or CCY20887.1.
- Amylotriose + Maltose ⇌ D-Glucose + Maltotetraose in the cytosol. Amylomaltase (maltotriose) (EC 2.4.1.25, 2.4.1.8, 3.2.1.20), encoded by CCY17086.1 or CCY20887.1.
- CELB + H2O → 2 D-Glucose in the cytosol. cellobiose glucohydrolase (EC 3.2.1.21, 3.2.1.74), encoded by CCY17935.1 or CCY19074.1 or CCY17148.1.

Genes: CCY17086.1, CCY20887.1, CCY20534.1, CCY20533.1, CCY20042.1, CCY20888.1, CCY17935.1, CCY19074.1, CCY17148.1